One subsystem of Sphingomonas_sp_MAG_01_testmultiplegenomes (TheMEMOLab/SalmonMicrobialGenomeAtlas_SMGA), a genome-scale metabolic model of an organism or community that the file does not name: 8 reactions and 7 genes.

1. Ferrochelatase, Cytosol
   Fe2+ + Protoporphyrin → 2 proton + Protoheme  (cytosol)
   Genes: Sphingomonas_sp._MAG_01__testmultiplegenomes.RAST.CDS.3495

2. precorrin-3A,NADH:oxygen oxidoreductase (20-hydroxylating)
   2 proton + Nicotinamide adenine dinucleotide - reduced + O2 + Precorrin 3 A → Water + Nicotinamide adenine dinucleotide + Precorrin 3B  (cytosol)
   Genes: Sphingomonas_sp._MAG_01__testmultiplegenomes.RAST.CDS.606

3. Porphobilinogen Synthase, EC 4.2.1.24
   2 5-Amino-4-oxopentanoate → 2 Water + proton + Porphobilinogen  (cytosol)
   Genes: Sphingomonas_sp._MAG_01__testmultiplegenomes.RAST.CDS.1404

4. Hydroxymethylbilane Synthase, EC 2.5.1.61, 4.3.1.8
   Water + 4 Porphobilinogen → Hydroxymethylbilane + 4 Ammonium  (cytosol)
   Genes: Sphingomonas_sp._MAG_01__testmultiplegenomes.RAST.CDS.3056

5. Uroporphyrinogen-Iii Synthase, EC 4.2.1.75
   Hydroxymethylbilane → Water + Uroporphyrinogen III  (cytosol)
   Genes: Sphingomonas_sp._MAG_01__testmultiplegenomes.RAST.CDS.3055

6. Uroporphyrinogen Decarboxylase (Uroporphyrinogen Iii), EC 4.1.1.37
   4 proton + Uroporphyrinogen III → 4 Carbon dioxide + Coproporphyrinogen III  (cytosol)
   Genes: Sphingomonas_sp._MAG_01__testmultiplegenomes.RAST.CDS.2229

7. Coproporphyrinogen Oxidase (O2 Required), EC 1.3.3.3
   Coproporphyrinogen III + 2 proton + O2 → 2 Carbon dioxide + 2 Water + Protoporphyrinogen IX  (cytosol)
   Genes: Sphingomonas_sp._MAG_01__testmultiplegenomes.RAST.CDS.1515

8. uroporphyrinogen decarboxylase (uroporphyrinogen I)
   UroporphyrinogenI + 4 proton → 4 Carbon dioxide + Coproporphyrinogen I  (cytosol)
   Genes: Sphingomonas_sp._MAG_01__testmultiplegenomes.RAST.CDS.2229

Subsystem: Heme synthesis